LF_bin_3_pep (JianfengLiu1/Biohydrogen_GEMs_iMeta): Purine metabolism
Organism: an organism or community that the file does not name
9 reactions and 4 genes.
The model file names no subsystems; reactions are grouped by the subsystem or pathway that their identifiers have in BiGG, VMH, KEGG or MetaCyc, so a group may be only a fragment of its pathway.

reaction | equation | compartment | EC | gene rule | PMID
AGPOP: DGTP:pyruvate 2-O-phosphotransferase, cytosol | DGDP + H+ + Phosphoenolpyruvate → DGTP + Pyruvate | cytosol | 2.7.1.40 | LF_bin_3_GM001222 | -
ANTDR | ATP + Reduced FMN → DATP + FMN C17H19N4O9P + H2O | cytosol | - | LF_bin_3_GM001317 | -
AP3S | ADP + ATP + 4 H+ → P1,P3-Bis(5-adenosyl) triphosphate + Diphosphate | cytosol | - | LF_bin_3_GM001424 | -
TPHAP | H2O + P1,P3-Bis(5-adenosyl) triphosphate → ADP + AMP + 5 H+ | cytosol | - | - | -
GDPDPKE | ATP + GTP + 6 H+ → AMP + PppGpp | cytosol | - | LF_bin_3_GM001533 | -
PPGPPDPE | H2O + PppGpp → GTP + 7 H+ + Diphosphate | cytosol | - | LF_bin_3_GM001533 | -
R1PI | 2-Deoxy-D-ribose 1-phosphate + 2 H+ ⇌ 2-deoxy-alpha-D-ribose 1-phosphate | cytosol | - | - | -
RNTR2_2 | Reduced FMN + GTP → DGTP + FMN C17H19N4O9P + H2O | cytosol | - | LF_bin_3_GM001317 | -
r0280: DATP:pyruvate O2-phosphotransferase Purine metabolism EC:2.7.1.40 | DADP + H+ + Phosphoenolpyruvate → DATP + Pyruvate | cytosol | 2.7.1.40 | LF_bin_3_GM001222 | -

Genes: LF_bin_3_GM001222, LF_bin_3_GM001317, LF_bin_3_GM001424, LF_bin_3_GM001533